One subsystem of 139.96 (emmamglass/PATHGENN), a genome-scale metabolic model of Borreliella burgdorferi: 4 reactions and 4 genes.
The model file names no subsystems; reactions are grouped by the subsystem or pathway that their identifiers have in BiGG, VMH, KEGG or MetaCyc, so a group may be only a fragment of its pathway.
Identifiers like bbu:BB_0364 are KEGG genes, often of other species, which seem to stand in for this genome's matching genes.

1. Glycerone-Phosphate Phosphate-Lyase (Methylglyoxal-Forming), EC 4.2.3.3
   Glycerone-phosphate => 2-Oxopropanal + Phosphate  (cytosol)
   Genes: bbu:BB_0364

2. 2-Hydroxybutyrate:NAD+ oxidoreductase, EC 1.1.1.27
   2-Hydroxybutyrate + NAD <=> NADH + H+ + 2-Oxobutyrate  (cytosol)
   Genes: bbz:BbuZS7_0087

3. ATP:propanoate phosphotransferase, EC 2.7.2.1, 2.7.2.15
   Propionate + ATP <=> Propionyl phosphate + ADP  (cytosol)
   Genes: bbj:BbuJD1_0622

4. PTAALT-RXN, EC 2.3.1.-, 2.3.1.222, 2.3.1.8
   Propionyl-CoA + Phosphate <=> CoA + Propionyl phosphate  (cytosol)
   Genes: bbu:BB_0589

Subsystem: Propanoate metabolism